# Carbon fixation in photosynthetic organisms - Clostridium botulinum A3 Loch Maree
KEGG pathway cbl00710
Organism: Clostridium botulinum A3 Loch Maree (Prokaryotes > Bacteria > Clostridia > Clostridium)
The steps and any description are KEGG's general ones. This genome's genes are matched to them by orthology.
Class: Metabolism > Energy metabolism

## Reductive pentose phosphate cycle (Calvin cycle) (module M00165, partly present)
1) CO2 + D-Ribulose 1,5-bisphosphate => 3-Phospho-D-glycerate. Reaction R00024. No gene is listed for this step.
2) 3-Phospho-D-glycerate => 3-Phospho-D-glyceroyl phosphate. ATP + 3-Phospho-D-glycerate <=> ADP + 3-Phospho-D-glyceroyl phosphate (R01512, EC 2.7.2.3). Catalysed by phosphoglycerate kinase: pgk (CLK_3409).
3) 3-Phospho-D-glyceroyl phosphate => D-Glyceraldehyde 3-phosphate. D-Glyceraldehyde 3-phosphate + Orthophosphate + NAD+ <=> 3-Phospho-D-glyceroyl phosphate + NADH + H+ (R01061, EC 1.2.1.12, 1.2.1.59). Catalysed by glyceraldehyde 3-phosphate dehydrogenase (phosphorylating): gap (CLK_3408); glyceraldehyde-3-phosphate dehydrogenase (NAD(P)+) (phosphorylating): gap (CLK_0538). Alternatively: D-Glyceraldehyde 3-phosphate + Orthophosphate + NADP+ <=> 3-Phospho-D-glyceroyl phosphate + NADPH + H+ (R01063, EC 1.2.1.59). Catalysed by glyceraldehyde-3-phosphate dehydrogenase (NAD(P)+) (phosphorylating): gap.
4) D-Glyceraldehyde 3-phosphate <=> Glycerone phosphate (R01015, EC 5.3.1.1). Catalysed by triosephosphate isomerase (TIM): tpiA (CLK_3410).
5) D-Glyceraldehyde 3-phosphate + Glycerone phosphate => D-Fructose 1,6-bisphosphate. D-Fructose 1,6-bisphosphate <=> Glycerone phosphate + D-Glyceraldehyde 3-phosphate (R01068, EC 4.1.2.13). Catalysed by fructose-bisphosphate aldolase, class II: fba (CLK_3372).
6) D-Fructose 1,6-bisphosphate => D-Fructose 6-phosphate. D-Fructose 1,6-bisphosphate + H2O <=> D-Fructose 6-phosphate + Orthophosphate (R00762, EC 3.1.3.11). Catalysed by fructose-1,6-bisphosphatase II: glpX (CLK_2002); fructose-1,6-bisphosphatase III: CLK_3727.
7) D-Fructose 6-phosphate + D-Glyceraldehyde 3-phosphate <=> D-Erythrose 4-phosphate + D-Xylulose 5-phosphate (R01067, EC 2.2.1.1). Catalysed by transketolase: CLK_2826, CLK_2827.
8) D-Erythrose 4-phosphate + Glycerone phosphate => Sedoheptulose 1,7-bisphosphate. Sedoheptulose 1,7-bisphosphate <=> Glycerone phosphate + D-Erythrose 4-phosphate (R01829, EC 4.1.2.13). Catalysed by fructose-bisphosphate aldolase, class II: fba.
9) From the product of step 7: D-Erythrose 4-phosphate + D-Fructose 6-phosphate => Sedoheptulose 7-phosphate + D-Glyceraldehyde 3-phosphate. Sedoheptulose 7-phosphate + D-Glyceraldehyde 3-phosphate <=> D-Erythrose 4-phosphate + D-Fructose 6-phosphate (R08575, EC 2.2.1.2). Catalysed by transaldolase: CLK_0735, CLK_1611.
10) From the product of step 8: Sedoheptulose 1,7-bisphosphate => Sedoheptulose 7-phosphate. Reaction R01845. No gene is listed for this step.
11) Sedoheptulose 7-phosphate + D-Glyceraldehyde 3-phosphate <=> D-Ribose 5-phosphate + D-Xylulose 5-phosphate (R01641, EC 2.2.1.1). Catalysed by transketolase: CLK_2826, CLK_2827.
12) D-Ribose 5-phosphate <=> D-Ribulose 5-phosphate (R01056, EC 5.3.1.6). Catalysed by ribose 5-phosphate isomerase B: rpiB (CLK_3319).
13) From the product of step 11: D-Xylulose 5-phosphate => D-Ribulose 5-phosphate. D-Ribulose 5-phosphate <=> D-Xylulose 5-phosphate (R01529, EC 5.1.3.1). Catalysed by ribulose-phosphate 3-epimerase: rpe (CLK_1884).
14) D-Ribulose 5-phosphate => D-Ribulose 1,5-bisphosphate. Reaction R01523. No gene is listed for this step.

## Further reactions
- Pyruvate => Phosphoenolpyruvate. ATP + Pyruvate + Orthophosphate <=> AMP + Phosphoenolpyruvate + Diphosphate (R00206, EC 2.7.9.1). Catalysed by pyruvate, orthophosphate dikinase: ppdK (CLK_2326).
